Cardiolipin Biosynthesis CL(18:0/16:0/18:1(9Z)/18:0) (SMP0093417, PW094438)

Organism: Rattus norvegicus
Category: Metabolic

Summary
Cardiolipin (CL) is an important component of the inner mitochondrial membrane where it constitutes about 20% of the total lipid composition. It is essential for the optimal function of numerous enzymes that are involved in mitochondrial energy metabolism (Wikipedia). Cardiolipin biosynthesis occurs mainly in the mitochondria, but there also exists an alternative synthesis route for CDP-diacylglycerol that takes place in the endoplasmic reticulum. This second route may supplement this pathway. All membrane-localized enzymes are coloured dark green in the image. First, dihydroxyacetone phosphate (or glycerone phosphate) from glycolysis is used by the cytosolic enzyme glycerol-3-phosphate dehydrogenase [NAD(+)] to synthesize sn-glycerol 3-phosphate. Second, the mitochondrial outer membrane enzyme glycerol-3-phosphate acyltransferase esterifies an acyl-group to the sn-1 position of sn-glycerol 3-phosphate to form 1-acyl-sn-glycerol 3-phosphate (lysophosphatidic acid or LPA). Third, the enzyme 1-acyl-sn-glycerol-3-phosphate acyltransferase converts LPA into phosphatidic acid (PA or 1,2-diacyl-sn-glycerol 3-phosphate) by esterifying an acyl-group to the sn-2 position of the glycerol backbone. PA is then transferred to the inner mitochondrial membrane to continue cardiolipin synthesis. Fourth, magnesium-dependent phosphatidate cytidylyltransferase catalyzes the conversion of PA into CDP-diacylglycerol. Fifth, CDP-diacylglycerol--glycerol-3-phosphate 3-phosphatidyltransferase synthesizes phosphatidylglycerophosphate (PGP). Sixth, phosphatidylglycerophosphatase and protein-tyrosine phosphatase dephosphorylates PGP to form phosphatidylglycerol (PG). Last, cardiolipin synthase catalyzes the synthesis of cardiolipin by transferring a phosphatidyl group from a second CDP-diacylglycerol to PG. It requires a divalent metal cation cofactor.

Reactions
1. NADH + Dihydroxyacetone phosphate + Hydrogen Ion => NAD + Glycerol 3-phosphate; catalysed by Glycerol-3-phosphate dehydrogenase [NAD(+)], cytoplasmic (Gpd1l)
2. Stearoyl-CoA + Glycerol 3-phosphate => Coenzyme A + LPA(18:0/0:0); catalysed by Glycerol-3-phosphate acyltransferase 2, mitochondrial (Gpat2)
3. LPA(18:0/0:0) + Palmityl-CoA => Coenzyme A + PA(18:0/16:0); catalysed by 1-acylglycerol-3-phosphate O-acyltransferase 1
4. Transport: PA(18:0/16:0) [Mitochondrial Outer Membrane] => PA(18:0/16:0) [Mitochondrial Inner Membrane]
5. Cytidine triphosphate + PA(18:0/16:0) => Pyrophosphate + CDP-DG(18:0/16:0); catalysed by Phosphatidate cytidylyltransferase (Cds2); EC 2.7.7.41
6. CDP-DG(18:0/16:0) + Glycerol 3-phosphate => Cytidine monophosphate + PGP(18:0/16:0); catalysed by CDP-diacylglycerol--glycerol-3-phosphate 3-phosphatidyltransferase (Pgs1); EC 2.7.8.5
7. Water + PGP(18:0/16:0) => PG(18:0/16:0) + Phosphate; catalysed by Phosphatidylglycerophosphatase and protein-tyrosine phosphatase 1 (Ptpmt1)
8. CDP-DG(18:1(9Z)/18:0) + PG(18:0/16:0) => Cytidine monophosphate + CL(18:0/16:0/18:1(9Z)/18:0); catalysed by Cardiolipin synthase (CMP-forming) (Crls1)

Linked pathways
Glycolysis via Dihydroxyacetone phosphate

Proteins
Phosphatidate cytidylyltransferase (Cds2, G3V8W2); Phosphatidylglycerophosphatase and protein-tyrosine phosphatase 1 (Ptpmt1, G3V7B6); CDP-diacylglycerol--glycerol-3-phosphate 3-phosphatidyltransferase (Pgs1, D4A5W8); Cardiolipin synthase (CMP-forming) (Crls1, Q5U2V5); Glycerol-3-phosphate dehydrogenase [NAD(+)] (Gpd1l, D3ZAP9); Glycerol-3-phosphate acyltransferase 2, mitochondrial (Gpat2, D3ZI76); 1-acylglycerol-3-phosphate O-acyltransferase 1

Metabolites
CDP-DG(18:0/16:0); CDP-DG(18:1(9Z)/18:0); CL(18:0/16:0/18:1(9Z)/18:0); Coenzyme A; Cytidine monophosphate; Cytidine triphosphate; Dihydroxyacetone phosphate; Glycerol 3-phosphate; Hydrogen Ion; LPA(18:0/0:0); NAD; NADH; PA(18:0/16:0); PG(18:0/16:0); PGP(18:0/16:0); Palmityl-CoA; Phosphate; Pyrophosphate; Stearoyl-CoA; Water